Pathway: Degradation of flavonoids - Citrobacter sp. FDAARGOS_156
KEGG pathway cif00946
Organism: Citrobacter sp. FDAARGOS_156 (Prokaryotes > Bacteria > Enterobacteria > Citrobacter)
Genes are placed on KEGG's reference pathway by orthology. The organism may not use every step.
Class: Metabolism > Biosynthesis of other secondary metabolites

[Reactions]
Daidzin => Daidzein. Daidzin + H2O <=> Daidzein + beta-D-Glucose (R13051, EC 3.2.1.21). Catalysed by beta-glucosidase: AL515_15140.
Genistin => Genistein. Genistin + H2O <=> Genistein + beta-D-Glucose (R13052, EC 3.2.1.21). Catalysed by beta-glucosidase: AL515_15140.
Isoquercitrin => Quercetin. Isoquercitrin + H2O <=> Quercetin + beta-D-Glucose (R13065, EC 3.2.1.21). Catalysed by beta-glucosidase: AL515_15140.
Naringenin 7-O-beta-D-glucoside => Naringenin. Naringenin 7-O-beta-D-glucoside + H2O <=> Naringenin + beta-D-Glucose (R13081, EC 3.2.1.21). Catalysed by beta-glucosidase: AL515_15140.
